One subsystem of AGORA2 Enterococcus casseliflavus EC30, a genome-scale metabolic model of Enterococcus casseliflavus EC30, version 2.01: 4 reactions and 4 genes.

- H+ + (S)-lactaldehyde + NADH <=> (S)-propane-1,2-diol + NAD+ in the cytosol. lacaldehyde reductase (S-propane-1,2-diol forming) (EC 1.1.1.77), encoded by EGAG_RS01170. Rhea 15936; KEGG R02258; MetaNetX MNXR95714.
- 2-phosphonatoglycolate(3-) + H2O => glycolate + phosphate in the cytosol. Phosphoglycolate Phosphatase (EC 3.1.3.18), encoded by EGAG_RS00005 or EGAG_RS00335. MetaNetX MNXR4193.
- 2-Hydroxy-3-oxopropanoate + H+ + NADH => D-glycerate + NAD+ in the cytosol. tartronate semialdehyde reductase irreversible, encoded by EGAG_RS03690.
- 2-Hydroxy-3-oxopropanoate + H+ + NADPH <=> D-glycerate + NADP+ in the cytosol. tartronate semialdehyde reductase, NADP (EC 1.1.1.60), encoded by EGAG_RS03690. MetaNetX MNXR6034.

Subsystem: Glyoxylate and dicarboxylate metabolism